2702.191 (emmamglass/PATHGENN): Fatty acid biosynthesis
Organism: Gardnerella vaginalis
34 reactions and 6 genes.
The model file names no subsystems; reactions are grouped by the subsystem or pathway that their identifiers have in BiGG, VMH, KEGG or MetaCyc, so a group may be only a fragment of its pathway.
The model names genes by KEGG entries, such as gvh:HMPREF9231_0565. These are probably homologs, not this organism's own genes.

- NADP + R-3-hydroxypalmitoyl-acyl-carrierprotein- + 2 H+ <=> NADPH + 3-oxohexadecanoyl-acp in the cytosol. (3R)-3-Hydroxypalmitoyl-[acyl-carrier-protein]:NADP+ oxidoreductase (EC 1.1.1.100, 2.3.1.85, 2.3.1.86), encoded by gvh:HMPREF9231_0565 or gvg:HMPREF0421_21228.
- Myristoyl-ACP + Malonyl-acyl-carrierprotein- <=> CO2 + 3-oxohexadecanoyl-acp + ACP in the cytosol. 3-oxoacyl-[acyl-carrier-protein] synthase (EC 2.3.1.179, 2.3.1.180, 2.3.1.41), encoded by gvg:HMPREF0421_21228.
- Acetyl-ACP + Malonyl-acyl-carrierprotein- <=> CO2 + Acetoacetyl-ACP + ACP in the cytosol. Acetoacetyl-[Acyl-Carrier Protein] Synthase (EC 2.3.1.179, 2.3.1.180, 2.3.1.41), encoded by gvg:HMPREF0421_21228.
- (R)-3-Hydroxybutanoyl-[acyl-carrier protein] + NADP <=> Acetoacetyl-ACP + NADPH in the cytosol. (3R)-3-Hydroxybutanoyl-[acyl-carrier protein]:NADP+ oxidoreductase (EC 1.1.1.100, 2.3.1.85, 2.3.1.86), encoded by gvh:HMPREF9231_0565 or gvg:HMPREF0421_21228.
- hexadecanoyl-acp + H+ + Malonyl-acyl-carrierprotein- <=> 3-Oxostearoyl-[acp] + CO2 + ACP in the cytosol. 3-Oxoacyl-[Acyl-Carrier-Protein] Synthase Homolog (EC 2.3.1.-, 2.3.1.179, 2.3.1.41), encoded by gvg:HMPREF0421_21228.
- Dodecanoyl-ACP + Malonyl-acyl-carrierprotein- <=> CO2 + 3-oxotetradecanoyl-acp + ACP in the cytosol. Beta-Ketoacyl-Acp Synthetase (EC 2.3.1.179, 2.3.1.180, 2.3.1.41), encoded by gvg:HMPREF0421_21228.
- HMA + NADP <=> 3-oxotetradecanoyl-acp + NADPH in the cytosol. 3-Oxo-Meristoyl-[Acyl-Carrier Protein] Reductase (EC 1.1.1.100, 2.3.1.85, 2.3.1.86), encoded by gvh:HMPREF9231_0565 or gvg:HMPREF0421_21228.
- Decanoyl-ACP + Malonyl-acyl-carrierprotein- <=> CO2 + 3-oxododecanoyl-acp + ACP in the cytosol. 3-oxo-dodecanoyl-[acyl-carrier protein] synthase (EC 2.3.1.179, 2.3.1.180, 2.3.1.41), encoded by gvg:HMPREF0421_21228.
- D-3-Hydroxydodecanoyl-[acp] + NADP <=> 3-oxododecanoyl-acp + NADPH in the cytosol. 3-Oxo-Dodecanoyl-[Acyl-Carrier Protein] Reductase (EC 1.1.1.100, 2.3.1.85, 2.3.1.86), encoded by gvh:HMPREF9231_0565 or gvg:HMPREF0421_21228.
- Malonyl-CoA + H+ + ACP <=> CoA + Malonyl-acyl-carrierprotein- in the cytosol. FabD (EC 2.3.1.39, 2.3.1.85, 2.3.1.86), encoded by gvg:HMPREF0421_21228.
- Octanoyl-ACP + Malonyl-acyl-carrierprotein- <=> CO2 + 3-oxodecanoyl-acp + ACP in the cytosol. 3-oxo-decanoyl-[acyl-carrier protein] synthase (EC 2.3.1.179, 2.3.1.180, 2.3.1.41), encoded by gvg:HMPREF0421_21228.
- (R)-3-Hydroxydecanoyl-[acyl-carrier protein] + NADP <=> 3-oxodecanoyl-acp + NADPH + H+ in the cytosol. (3R)-3-Hydroxydecanoyl-[acyl-carrier-protein]:NADP+ oxidoreductase (EC 1.1.1.100, 2.3.1.85, 2.3.1.86), encoded by gvh:HMPREF9231_0565 or gvg:HMPREF0421_21228.
- Acetyl-CoA + ACP <=> CoA + Acetyl-ACP in the cytosol. 3-oxoacyl-[acyl-carrier-protein] synthase III, beta-ketoacyl-ACP synthase III / 3-ketoacyl-acyl carrier protein synthase III (KAS III) (EC 2.3.1.179, 2.3.1.180, 2.3.1.38), encoded by gvg:HMPREF0421_21228.
- Butyryl-ACP + Malonyl-acyl-carrierprotein- <=> CO2 + 3-Oxohexanoyl-[acp] + ACP in the cytosol. 3-oxo-hexanoyl-[acyl-carrier protein] synthase (EC 2.3.1.179, 2.3.1.180, 2.3.1.41), encoded by gvg:HMPREF0421_21228.
- D-3-Hydroxyhexanoyl-[acp] + NADP <=> 3-Oxohexanoyl-[acp] + NADPH in the cytosol. 3-Hydroxyhexanoyl-[Acyl-Carrier Protein] Reductase (EC 1.1.1.100, 2.3.1.85, 2.3.1.86), encoded by gvh:HMPREF9231_0565 or gvg:HMPREF0421_21228.
- H+ + Hexanoyl-ACP + Malonyl-acyl-carrierprotein- <=> CO2 + 3-oxooctanoyl-acp + ACP in the cytosol. 3-oxo-octanoyl-[acyl-carrier protein] synthase (EC 2.3.1.179, 2.3.1.180, 2.3.1.41), encoded by gvg:HMPREF0421_21228.
- (R)-3-Hydroxyoctanoyl-[acyl-carrier protein] + NADP <=> 3-oxooctanoyl-acp + NADPH + H+ in the cytosol. (3R)-3-Hydroxyoctanoyl-[acyl-carrier-protein]:NADP+ oxidoreductase (EC 1.1.1.100, 2.3.1.85, 2.3.1.86), encoded by gvh:HMPREF9231_0565 or gvg:HMPREF0421_21228.
- H2O + hexadecanoyl-acp <=> Palmitate + ACP in the cytosol. Oleoyl-[Acyl-Carrier-Protein] Hydrolase (EC 2.3.1.85, 3.1.2.14), no gene assigned.
- Palmitate + ATP + CoA => Palmitoyl-CoA + PPi + AMP + H+ in the cytosol. Acyl-Coenzyme A Ligase (EC 6.2.1.3), encoded by gvg:HMPREF0421_20805 or gvh:HMPREF9231_0834 or gvg:HMPREF0421_20952.
- Dodecanoyl-ACP + NAD <=> (2E)-Dodecenoyl-[acp] + NADH + 2 H+ in the cytosol. Trans Dodec-2-Enoyl-[Acp] Reductase (EC 1.3.1.9, 2.3.1.86), encoded by gvg:HMPREF0421_21228.
- D-3-Hydroxydodecanoyl-[acp] <=> H2O + (2E)-Dodecenoyl-[acp] in the cytosol. Fatty-Acid Synthase (EC 2.3.1.85, 2.3.1.86, 4.2.1.58), encoded by gvg:HMPREF0421_21228.
- Decanoyl-ACP + NAD <=> (2E)-Decenoyl-[acp] + NADH + 2 H+ in the cytosol. 2enoyl-acp reductase (c10:0) (EC 1.3.1.9, 2.3.1.86), encoded by gvg:HMPREF0421_21228.
- (R)-3-Hydroxydecanoyl-[acyl-carrier protein] <=> H2O + H+ + (2E)-Decenoyl-[acp] in the cytosol. Fatty-Acid Synthase (EC 2.3.1.85, 2.3.1.86, 4.2.1.58), encoded by gvg:HMPREF0421_21228.
- (R)-3-Hydroxyoctanoyl-[acyl-carrier protein] <=> (2E)-Octenoyl-[acp] + H2O in the cytosol. Fatty-Acid Synthase (EC 2.3.1.85, 2.3.1.86, 4.2.1.58), encoded by gvg:HMPREF0421_21228.
- Octanoyl-ACP + NAD <=> NADH + H+ + (2E)-Octenoyl-[acp] in the cytosol. Trans Oct-2-Enoyl-[Acp] Reductase (EC 1.3.1.9, 2.3.1.86), encoded by gvg:HMPREF0421_21228.
- HMA <=> (2E)-Tetradecenoyl-[acp] + H2O in the cytosol. Fatty-Acid Synthase (EC 2.3.1.85, 2.3.1.86, 4.2.1.59), encoded by gvg:HMPREF0421_21228.
- NAD + Myristoyl-ACP <=> NADH + 2 H+ + (2E)-Tetradecenoyl-[acp] in the cytosol. C-acyltransferase(decarboxylating, oxoacyl- and enoyl-reducing) (EC 1.3.1.9, 2.3.1.86), encoded by gvg:HMPREF0421_21228.
- NAD + hexadecanoyl-acp <=> (2E)-Hexadecenoyl-[acp] + NADH + H+ in the cytosol. 2enoyl-acp reductase (c16:0) (EC 1.3.1.9, 2.3.1.86), encoded by gvg:HMPREF0421_21228.
- 2 H+ + R-3-hydroxypalmitoyl-acyl-carrierprotein- <=> H2O + (2E)-Hexadecenoyl-[acp] in the cytosol. Fatty-Acid Synthase (EC 2.3.1.85, 2.3.1.86, 4.2.1.61), encoded by gvg:HMPREF0421_21228.
- Hexanoyl-ACP + NAD <=> (2E)-Hexenoyl-[acp] + NADH + H+ in the cytosol. Trans Hex-2-Enoyl-[Acp]-Reductase (EC 1.3.1.9, 2.3.1.86), encoded by gvg:HMPREF0421_21228.
- D-3-Hydroxyhexanoyl-[acp] <=> H2O + (2E)-Hexenoyl-[acp] in the cytosol. Fatty-Acid Synthase (EC 2.3.1.85, 2.3.1.86, 4.2.1.58), encoded by gvg:HMPREF0421_21228.
- Butyryl-ACP + NAD <=> But-2-enoyl-[acyl-carrier protein] + NADH + 2 H+ in the cytosol. 2enoyl-acp reductase (c4:0) (EC 1.3.1.9, 2.3.1.86), encoded by gvg:HMPREF0421_21228.
- (R)-3-Hydroxybutanoyl-[acyl-carrier protein] <=> H2O + But-2-enoyl-[acyl-carrier protein] in the cytosol. Crotonoyl-[Acyl-Carrier-Protein] Hydratase (EC 4.2.1.58), encoded by gvg:HMPREF0421_21228.
- ATP + Acetyl-CoA + H2CO3 => ADP + Phosphate + H+ + Malonyl-CoA in the cytosol. ACCOACr (EC 6.4.1.2), encoded by gvg:HMPREF0421_21230.

Genes: gvh:HMPREF9231_0565, gvg:HMPREF0421_21228, gvg:HMPREF0421_20805, gvh:HMPREF9231_0834, gvg:HMPREF0421_20952, gvg:HMPREF0421_21230